One subsystem of Paracoccus_MinimalMedia_sMMO (Riemer1818/cattlelyst_models_2021), a genome-scale metabolic model of Paracoccus denitrificans: 4 reactions and 7 genes.
The model file names no subsystems; reactions are grouped by the subsystem or pathway that their identifiers have in BiGG, VMH, KEGG or MetaCyc, so a group may be only a fragment of its pathway.

- ATP + D-Ribulose5-phosphate <-> ADP + H+ + D-Ribulose 1,5-bisphosphate in the cytosol_0. ATP:D-ribulose-5-phosphate 1-phosphotransferase (EC 2.7.1.19), encoded by fig|266.10.peg.4052.
- H2O + CO2 + D-Ribulose 1,5-bisphosphate <-> 2 H+ + 2 3-Phosphoglycerate in the cytosol_0. 3 phospho D glycerate carboxy lyase dimerizing D ribulose 1 5 bisphosphate forming (EC 4.1.1.39), encoded by fig|266.10.peg.4055 or fig|266.10.peg.4056.
- Sedoheptulose 1,7-bisphosphate <-> Glycerone-phosphate + D-Erythrose4-phosphate in the cytosol_0. Sedoheptulose 1,7-bisphosphate D-glyceraldehyde-3-phosphate-lyase (EC 4.1.2.-, 4.1.2.13), encoded by fig|266.10.peg.4054 or fig|266.10.peg.1427.
- D-fructose-6-phosphate + Glyceraldehyde3-phosphate <-> D-Xylulose5-phosphate + D-Erythrose4-phosphate in the cytosol_0. D Fructose 6 phosphate D glyceraldehyde 3 phosphate glycolaldehyde transferase (EC 2.2.1.1), encoded by fig|266.10.peg.4053 or fig|266.10.peg.3127.

Genes: fig|266.10.peg.4052, fig|266.10.peg.4054, fig|266.10.peg.1427, fig|266.10.peg.4055, fig|266.10.peg.4056, fig|266.10.peg.4053, fig|266.10.peg.3127

Subsystem: Carbon fixation in photosynthetic organisms